47678.0 (lanl/friendlyNets): Glyoxylate and dicarboxylate metabolism
Organism: Bacteroides caccae
6 reactions and 4 genes.
The model file names no subsystems; reactions are grouped by the subsystem or pathway that their identifiers have in BiGG, VMH, KEGG or MetaCyc, so a group may be only a fragment of its pathway.

reaction | equation | compartment | EC | gene rule | PMID
rxn00328_c0: 4-hydroxy-2-oxoglutarate glyoxylate-lyase (pyruvate-forming) | 4-Hydroxy-2-oxoglutarate <=> Glyoxalate + Pyruvate | cytosol | 4.1.3.16, 4.1.3.42 | QQT79710.1 and QQT79710.1 | -
rxn00010_c0: glyoxylate carboxy-lyase (dimerizing; tartronate-semialdehyde-forming) | 2 Glyoxalate + H+ => CO2 + Tartronate semialdehyde | cytosol | 4.1.1.47 | - | -
rxn01281_c0: (R)-Glycerate:NADP+ oxidoreductase | Tartronate semialdehyde + NADPH + H+ => NADP + Glycerate | cytosol | 1.1.1.60 | - | -
rxn00691_c0: 10-Formyltetrahydrofolate amidohydrolase | H2O + 10-Formyltetrahydrofolate => Formate + H+ + Tetrahydrofolate | cytosol | 3.5.1.10 | QQT79607.1 | -
rxn00980_c0: 2-Phosphoglycolate phosphohydrolase | 2-Phosphoglycolate + H2O => Glycolate + Phosphate | cytosol | 3.1.3.18 | QQT77577.1 or QQT77682.1 | -
rxn00333_c0: Glycolate:oxygen 2-oxidoreductase | O2 + Glycolate => H2O2 + Glyoxalate | cytosol | 1.1.3.15 | - | -